Degradation of aromatic compounds - Bacillus halotolerans
KEGG pathway bht01220
Organism: Bacillus halotolerans (Prokaryotes > Bacteria > Bacilli > Bacillus)
Projected from a reference pathway through KEGG orthologs, so not all of it need apply to this organism.
Only part of this genome's gene assignments is listed here.
Class: Pathway map

Reactions:
- 2-Carboxy-2,5-dihydro-5-oxofuran-2-acetate => 2-Oxo-2,3-dihydrofuran-5-acetate. 2-Carboxy-2,5-dihydro-5-oxofuran-2-acetate <=> 2-Oxo-2,3-dihydrofuran-5-acetate + CO2 (R03470, EC 4.1.1.44). Catalysed by 4-carboxymuconolactone decarboxylase: DIC78_11715.
- Phenol => 4-Hydroxybenzoate. 4-Hydroxybenzoate <=> Phenol + CO2 (R01238, EC 4.1.1.61). Catalysed by vanillate/4-hydroxybenzoate decarboxylase subunit C: DIC78_08155; flavin prenyltransferase: DIC78_08160.
- 1-Hydroxymethylnaphthalene => 1-Naphthaldehyde. 1-Hydroxymethylnaphthalene + NAD+ <=> 1-Naphthaldehyde + NADH + H+ (R06917, EC 1.1.1.1). Catalysed by S-(hydroxymethyl)glutathione dehydrogenase / alcohol dehydrogenase: DIC78_05285, DIC78_08285.
- (2-Naphthyl)methanol => 2-Naphthaldehyde. (2-Naphthyl)methanol + NAD+ <=> 2-Naphthaldehyde + NADH + H+ (R06927, EC 1.1.1.1). Catalysed by S-(hydroxymethyl)glutathione dehydrogenase / alcohol dehydrogenase: DIC78_05285, DIC78_08285.
